One subsystem of Path2Models BMID000000141567, a genome-scale metabolic model of Burkholderia xenovorans (strain LB400): 10 reactions and 19 genes.
The model assigns no subsystems; reactions are grouped by the KEGG pathway of their KEGG reaction, so a group may be only a fragment of its pathway. Arrows are two-way because the pipeline did not curate directions.

- H2O + 4-hydroxyphenyl acetate + NADP(+) <=> H(+) + 4'-hydroxyacetophenone + dioxygen + NADPH in the intracellular. (4-hydroxyphenyl)ethan-1-one,NADPH:oxygen oxidoreductase (ester-forming) (EC 1.14.13.84), encoded by Bxe_C0316.
- H(+) + NADH(2-) + 4'-hydroxyacetophenone <=> 4-(1-hydroxyethyl)phenol + NAD(+) in the intracellular. R06891 (EC 1.1.1.-), encoded by Bxe_A0271 or Bxe_A1316 or Bxe_B0506 or Bxe_B0978.
- H2O + NADP(+) + 4-(1-hydroxyethyl)phenol <=> H(+) + dioxygen + NADPH + 4-ethylphenol in the intracellular. R06890 (EC 1.14.13.-), encoded by Bxe_B1550 or Bxe_B2409 or Bxe_B2810 or Bxe_C0130 or Bxe_C0160.
- H2O + 2,2-bis(4-hydroxyphenyl)-1-propanol + NAD(+) <=> H(+) + NADH(2-) + bisphenol A + dioxygen in the intracellular. R06884 (EC 1.14.13.-), encoded by Bxe_B1550 or Bxe_B2409 or Bxe_B2810 or Bxe_C0130 or Bxe_C0160.
- H2O + 1,2-bis(4-hydroxyphenyl)propan-2-ol + NAD(+) <=> H(+) + NADH(2-) + bisphenol A + dioxygen in the intracellular. R06883 (EC 1.14.-.-), encoded by Bxe_A2330 or Bxe_B0203 or Bxe_C0290 or Bxe_C0622 or Bxe_C0945.
- H2O + 2,3-Bis(4-hydroxyphenyl)-1,2-propanediol + NAD(+) <=> H(+) + NADH(2-) + 2,2-bis(4-hydroxyphenyl)-1-propanol + dioxygen in the intracellular. R06888 (EC 1.14.-.-), encoded by Bxe_A2330 or Bxe_B0203 or Bxe_C0290 or Bxe_C0622 or Bxe_C0945.
- H2O + 4,4'-dihydroxy-alpha-methylstilbene <=> 1,2-bis(4-hydroxyphenyl)propan-2-ol in the intracellular. R06885 (EC 4.2.1.-), encoded by Bxe_B2133.
- Bis(4-hydroxyphenyl)methane <=> Bis(4-hydroxyphenyl)methanol in the intracellular. R09102 (EC 1.14.-.-), encoded by Bxe_A2330 or Bxe_B0203 or Bxe_C0290 or Bxe_C0622 or Bxe_C0945.
- 4,4'-Dihydroxybenzophenone <=> 4-Hydroxyphenyl-4-hydroxybenzoate in the intracellular. R09104 (EC 1.14.-.-), encoded by Bxe_A2330 or Bxe_B0203 or Bxe_C0290 or Bxe_C0622 or Bxe_C0945.
- H(+) + 4-hydroxybenzoate + hydroquinone <=> 4-Hydroxyphenyl-4-hydroxybenzoate + H2O in the intracellular. R09105 (EC 3.1.1.-), encoded by Bxe_A2890 or Bxe_B2109 or Bxe_B2196.

Subsystem: Bisphenol degradation